A KEGG organism pathway
Organism: Cardinium endosymbiont of Sogatella furcifera (Prokaryotes > Bacteria > Bacteroidota > Cardinium)
Projected from a reference pathway through KEGG orthologs, so not all of it need apply to this organism.

Interactions and regulation (reference wiring, genes placed by orthology)
  Key: -> activation, -| inhibition, => induced expression, =| repressed expression, --- binding, -+- dissociation, ..> indirect effect, -/- lost interaction, ... state change.
  CE557_778 [lpxA] -> KDO2-lipid A

Genes
  CE557_673: peptidase Do [K04771; EC 3.4.21.107]
  CE557_408: Outer membrane efflux protein [K12340]
  CE557_778: acyl-[acyl-carrier-protein]-UDP-N-acetylglucosamine O-acyltransferase [K00677; EC 2.3.1.129]

This pathway is Cationic antimicrobial peptide (CAMP) resistance - Cardinium endosymbiont of Sogatella furcifera.
KEGG pathway cec01503
Class: Human Diseases > Drug resistance: antimicrobial
